Path2Models BMID000000141047: Streptomycin biosynthesis
Organism: Bifidobacterium bifidum (strain PRL2010)
20 reactions and 14 genes.
The model assigns no subsystems; reactions are grouped by the KEGG pathway of their KEGG reaction, so a group may be only a fragment of its pathway. Arrows are two-way because the pipeline did not curate directions.

- H(+) + beta-D-glucose 6-phosphate(2-) + ADP <-> ATP + D-glucopyranose in the intracellular. ATP:D-glucose 6-phosphotransferase (EC 2.7.1.1, 2.7.1.2), encoded by BBPR_1416.
- H(+) + dTDP-4-dehydro-6-deoxy-L-mannose(2-) + NADPH <-> NADP(+) + dTDP-6-deoxy-beta-L-mannose in the intracellular. dTDP-6-deoxy-L-talose:NADP+ 4-oxidoreductase (EC 1.1.1.133, 1.1.1.134), encoded by BBPR_0079 or MetaCyc_GHBC_74_MONOMER.
- dTDP-6-deoxy-beta-L-mannose <-> dTDP-L-dihydrostreptose(2-) in the intracellular. R05516, no gene assigned.
- H(+) + dTDP + O-(1->4)-alpha-L-dihydrostreptosylstreptidine 6-phosphate zwitterion <-> streptidine 6-phosphate + dTDP-L-dihydrostreptose(2-) in the intracellular. dTDP-L-dihydrostreptose:streptidine-6-phosphate dihydrostreptosyltransferase (EC 2.4.2.27), no gene assigned.
- 1D-3-amino-1-guanidino-1,3-dideoxy-scyllo-inositol 6-phosphate + L-argininium(1+) <-> L-ornithinium(1+) + streptidine 6-phosphate in the intracellular. R05547, no gene assigned.
- L-ornithinium(1+) + 1-guanidino-1-deoxy-scyllo-inositol 4-phosphate(1-) <-> 1-ammonio-1-deoxy-scyllo-inositol 4-phosphate(1-) + L-argininium(1+) in the intracellular. L-Arginine:1-amino-1-deoxy-scyllo-inositol-4-phosphate amindinotransferase (EC 2.1.4.2), no gene assigned.
- H(+) + 1-ammonio-1-deoxy-scyllo-inositol 4-phosphate(1-) + ADP <-> 1-ammonio-1-deoxy-scyllo-inositol + ATP in the intracellular. ATP:1-amino-1-deoxy-scyllo-inositol 4-phosphotransferase (EC 2.7.1.65), no gene assigned.
- dTDP-4-dehydro-6-deoxy-L-mannose(2-) <-> dTDP-4-dehydro-6-deoxy-alpha-D-glucose in the intracellular. dTDP-4-dehydro-6-deoxy-D-glucose 3,5-epimerase (EC 5.1.3.13), encoded by BBPR_0079 or MetaCyc_GHBC_74_MONOMER.
- H2O + dTDP-4-dehydro-6-deoxy-alpha-D-glucose <-> dTDP-alpha-D-glucose in the intracellular. dTDPglucose 4,6-hydro-lyase (EC 4.2.1.46), encoded by BBPR_0050 or BBPR_0080 or MetaCyc_GHBC_47_MONOMER or MetaCyc_GHBC_75_MONOMER.
- H(+) + diphosphate(3-) + dTDP-alpha-D-glucose <-> H(+) + dTTP(3-) + alpha-D-glucose 1-phosphate(2-) in the intracellular. dTTP:alpha-D-glucose-1-phosphate thymidylyltransferase (EC 2.7.7.24, 2.7.7.33), encoded by BBPR_0078 or MetaCyc_GHBC_73_MONOMER.
- beta-D-glucose 6-phosphate(2-) <-> alpha-D-glucose 1-phosphate(2-) in the intracellular. alpha-D-Glucose 1-phosphate 1,6-phosphomutase (EC 5.4.2.2, 5.4.2.5), encoded by BBPR_1512.
- H(+) + NADH(2-) + 2,4,6/3,5-pentahydroxycyclohexanone <-> myo-inositol + NAD(+) in the intracellular. myo-Inositol:NAD+ 2-oxidoreductase (EC 1.1.1.18), encoded by BBPR_1400.
- H2O + 1D-myo-inositol 3-phosphate(2-) <-> myo-inositol + phosphate in the intracellular. 1D-myo-Inositol 3-phosphate phosphohydrolase (EC 3.1.3.25), encoded by BBPR_0632 or MetaCyc_GHBC_608_MONOMER.
- beta-D-glucose 6-phosphate(2-) <-> 1D-myo-inositol 3-phosphate(2-) in the intracellular. 1D-myo-inositol-3-phosphate lyase (isomerizing) (EC 5.5.1.4), no gene assigned.
- H(+) + 1D-3-amino-1-guanidino-1,3-dideoxy-scyllo-inositol 6-phosphate + ADP <-> ATP + 1D-3-ammmonio-1-guanidiniumyl-1,3-dideoxy-scyllo-inositol(2+) in the intracellular. ATP:1D-1-guanidino-3-amino-1,3-dideoxy-scyllo-inositol 6-phosphotransferase (EC 2.7.1.-), no gene assigned.
- pyruvate + 1D-3-ammmonio-1-guanidiniumyl-1,3-dideoxy-scyllo-inositol(2+) <-> L-alanine zwitterion + 1D-1-guanidiniumyl-1-deoxy-3-dehydro-scyllo-inositol(1+) in the intracellular. 1D-1-Guanidino-3-amino-1,3-dideoxy-scyllo-inositol:pyruvate aminotransferase (EC 2.6.1.56), no gene assigned.
- 2 H(+) + 1D-1-guanidiniumyl-1-deoxy-3-dehydro-scyllo-inositol(1+) <-> 1-guanidiniumyl-1-deoxy-scyllo-inositol(1+) in the intracellular. R08843, no gene assigned.
- H2O + 1-guanidino-1-deoxy-scyllo-inositol 4-phosphate(1-) <-> 1-guanidiniumyl-1-deoxy-scyllo-inositol(1+) + phosphate in the intracellular. 1-Guanidino-1-deoxy-scyllo-inositol-4-phosphate 4-phosphohydrolase (EC 3.1.3.40), no gene assigned.
- H(+) + streptomycin 6-phosphate(1+) + ADP <-> streptomycin(3+) + ATP in the intracellular. ATP:streptomycin 6-phosphotransferase (EC 2.7.1.72), no gene assigned.
- H2O + streptomycin 6-phosphate(1+) <-> streptomycin(3+) + phosphate in the intracellular. Streptomycin-6-phosphate phosphohydrolase (EC 3.1.3.39), encoded by MetaCyc_GHBC_1742_MONOMER.